# Phosphatidylcholine Biosynthesis PC(16:0/20:5(5Z,8Z,11Z,14Z,17Z)) (SMP0086831, PW087850)

Organism: Rattus norvegicus
Category: Metabolite Pathway / Metabolic

## Description
Phosphatidylcholines (PC) are a class of phospholipids that incorporate a phosphocholine headgroup into a diacylglycerol backbone. They are the most abundant phospholipid in eukaryotic cell membranes and has both structural and signalling roles. In eukaryotes, there exist two phosphatidylcholine biosynthesis pathways: the Kennedy pathway and the methylation pathway. The Kennedy pathway begins with the direct phosphorylation of free choline into phosphocholine followed by conversion into CDP-choline and subsequently phosphatidylcholine. It is the major synthesis route in animals. The methylation pathway involves the 3 successive methylations of phosphatidylethanolamine to form phosphatidylcholine. The first reaction of the Kennedy pathway involves the cytosol-localized enzyme choline/ethanolamine kinase catalyzing the conversion of choline into phosphocholine. Second, choline-phosphate cytidylyltransferase, localized to the endoplasmic reticulum membrane, catalyzes the conversion of phosphocholine to CDP-choline. Last, choline/ethanolaminephosphotransferase catalyzes phosphatidylcholine biosynthesis from CDP-choline. It requires either magnesium or manganese ions as cofactors. A parallel Kennedy pathway forms phosphatidylethanolamine from ethanolamine - the only difference being a different enzyme, ethanolamine-phosphate cytidylyltransferase, catalyzing the second step. Phosphatidylethanolamine is also synthesized from phosphatidylserine in the mitochondrial membrane by phosphatidylserine decarboxylase. Phosphatidylethanolamine funnels into the methylation pathway in which phosphatidylethanolamine N-methyltransferase (PEMT) then catalyzes three sequential N-methylation steps to convert phosphatidylethanolamine to phosphatidylcholine. PEMT uses S-adenosyl-L-methionine as a methyl donor.

## Proteins
Phosphatidylethanolamine N-methyltransferase (Pemt, Q08388); Phosphatidylserine decarboxylase proenzyme, mitochondrial (Pisd, D3ZAW2); Choline-phosphate cytidylyltransferase A (Pcyt1a, P19836); Ethanolamine-phosphate cytidylyltransferase (Pcyt2, O88637); Choline kinase alpha (Chka, Q01134); Cholinephosphotransferase 1 (Chpt1, Q66H21)

## Metabolites
Adenosine diphosphate; Adenosine triphosphate; CDP-Choline; CDP-Ethanolamine; Carbon dioxide; Choline; Cytidine monophosphate; Cytidine triphosphate; DG(16:0/20:5(5Z,8Z,11Z,14Z,17Z)/0:0); Ethanolamine; Hydrogen Ion; O-Phosphoethanolamine; PC(16:0/20:5(5Z,8Z,11Z,14Z,17Z)); PE(16:0/20:5(5Z,8Z,11Z,14Z,17Z)); PE-NMe(16:0/20:5(5Z,8Z,11Z,14Z,17Z)); PE-NMe2(16:0/20:5(5Z,8Z,11Z,14Z,17Z)); PS(16:0/20:5(5Z,8Z,11Z,14Z,17Z)); Phosphorylcholine; Pyrophosphate; S-Adenosylhomocysteine; S-Adenosylmethionine

## Steps
1. PS(16:0/20:5(5Z,8Z,11Z,14Z,17Z)) => Carbon dioxide + PE(16:0/20:5(5Z,8Z,11Z,14Z,17Z)); catalyst: Phosphatidylserine decarboxylase proenzyme, mitochondrial (Pisd)
2. Transport: PE(16:0/20:5(5Z,8Z,11Z,14Z,17Z)) [Mitochondrial Inner Membrane] => PE(16:0/20:5(5Z,8Z,11Z,14Z,17Z)) [Mitochondrial membrane]
3. Transport: PE(16:0/20:5(5Z,8Z,11Z,14Z,17Z)) [Endoplasmic Reticulum Membrane] => PE(16:0/20:5(5Z,8Z,11Z,14Z,17Z)) [Mitochondrial membrane]
4. PE(16:0/20:5(5Z,8Z,11Z,14Z,17Z)) + S-Adenosylmethionine => PE-NMe(16:0/20:5(5Z,8Z,11Z,14Z,17Z)) + S-Adenosylhomocysteine; catalyst: Phosphatidylethanolamine N-methyltransferase (Pemt)
5. PE-NMe(16:0/20:5(5Z,8Z,11Z,14Z,17Z)) + S-Adenosylmethionine => S-Adenosylhomocysteine + PE-NMe2(16:0/20:5(5Z,8Z,11Z,14Z,17Z)); catalyst: Phosphatidylethanolamine N-methyltransferase (Pemt); EC 2.1.1.71
6. PE-NMe2(16:0/20:5(5Z,8Z,11Z,14Z,17Z)) + S-Adenosylmethionine => S-Adenosylhomocysteine + PC(16:0/20:5(5Z,8Z,11Z,14Z,17Z)); catalyst: Phosphatidylethanolamine N-methyltransferase (Pemt); EC 2.1.1.71
7. Transport: PC(16:0/20:5(5Z,8Z,11Z,14Z,17Z)) [Endoplasmic Reticulum Membrane] => PC(16:0/20:5(5Z,8Z,11Z,14Z,17Z)) [Mitochondrial membrane]
8. Ethanolamine + Adenosine triphosphate => Adenosine diphosphate + Hydrogen Ion + O-Phosphoethanolamine; catalyst: Choline/ethanolamine kinase (Chka); EC 2.7.1.82
9. Cytidine triphosphate + O-Phosphoethanolamine => CDP-Ethanolamine + Pyrophosphate; catalyst: Ethanolamine-phosphate cytidylyltransferase (Pcyt2); EC 2.7.7.14
10. CDP-Ethanolamine + DG(16:0/20:5(5Z,8Z,11Z,14Z,17Z)/0:0) => Cytidine monophosphate + PE(16:0/20:5(5Z,8Z,11Z,14Z,17Z)); catalyst: Cholinephosphotransferase 1 (Chpt1)
11. Choline + Adenosine triphosphate => Adenosine diphosphate + Phosphorylcholine; catalyst: Choline/ethanolamine kinase (Chka)
12. Cytidine triphosphate + Phosphorylcholine => CDP-Choline + Pyrophosphate; catalyst: Choline-phosphate cytidylyltransferase (Pcyt1a); EC 2.7.7.15
13. DG(16:0/20:5(5Z,8Z,11Z,14Z,17Z)/0:0) + CDP-Choline => Cytidine monophosphate + PC(16:0/20:5(5Z,8Z,11Z,14Z,17Z)) + Hydrogen Ion; catalyst: Cholinephosphotransferase 1 (Chpt1)

## References
PMID 10493918, PMID 15489334, PMID 22673903, PMID 2166941, PMID 8381041